# Cardiolipin Biosynthesis CL(16:0/22:5(7Z,10Z,13Z,16Z,19Z)/22:5(4Z,7Z,10Z,13Z,16Z)/18:0) (SMP0092899, PW093920)

Organism: Rattus norvegicus
Category: Metabolic

## Description
Cardiolipin (CL) is an important component of the inner mitochondrial membrane where it constitutes about 20% of the total lipid composition. It is essential for the optimal function of numerous enzymes that are involved in mitochondrial energy metabolism (Wikipedia). Cardiolipin biosynthesis occurs mainly in the mitochondria, but there also exists an alternative synthesis route for CDP-diacylglycerol that takes place in the endoplasmic reticulum. This second route may supplement this pathway. All membrane-localized enzymes are coloured dark green in the image. First, dihydroxyacetone phosphate (or glycerone phosphate) from glycolysis is used by the cytosolic enzyme glycerol-3-phosphate dehydrogenase [NAD(+)] to synthesize sn-glycerol 3-phosphate. Second, the mitochondrial outer membrane enzyme glycerol-3-phosphate acyltransferase esterifies an acyl-group to the sn-1 position of sn-glycerol 3-phosphate to form 1-acyl-sn-glycerol 3-phosphate (lysophosphatidic acid or LPA). Third, the enzyme 1-acyl-sn-glycerol-3-phosphate acyltransferase converts LPA into phosphatidic acid (PA or 1,2-diacyl-sn-glycerol 3-phosphate) by esterifying an acyl-group to the sn-2 position of the glycerol backbone. PA is then transferred to the inner mitochondrial membrane to continue cardiolipin synthesis. Fourth, magnesium-dependent phosphatidate cytidylyltransferase catalyzes the conversion of PA into CDP-diacylglycerol. Fifth, CDP-diacylglycerol--glycerol-3-phosphate 3-phosphatidyltransferase synthesizes phosphatidylglycerophosphate (PGP). Sixth, phosphatidylglycerophosphatase and protein-tyrosine phosphatase dephosphorylates PGP to form phosphatidylglycerol (PG). Last, cardiolipin synthase catalyzes the synthesis of cardiolipin by transferring a phosphatidyl group from a second CDP-diacylglycerol to PG. It requires a divalent metal cation cofactor.

## Proteins
Phosphatidate cytidylyltransferase (Cds2, G3V8W2); Phosphatidylglycerophosphatase and protein-tyrosine phosphatase 1 (Ptpmt1, G3V7B6); CDP-diacylglycerol--glycerol-3-phosphate 3-phosphatidyltransferase (Pgs1, D4A5W8); Cardiolipin synthase (CMP-forming) (Crls1, Q5U2V5); Glycerol-3-phosphate dehydrogenase [NAD(+)] (Gpd1l, D3ZAP9); Glycerol-3-phosphate acyltransferase 2, mitochondrial (Gpat2, D3ZI76); 1-acylglycerol-3-phosphate O-acyltransferase 1

## Metabolites
CDP-DG(16:0/22:5(7Z,10Z,13Z,16Z,19Z)); CDP-DG(22:5(4Z,7Z,10Z,13Z,16Z)/18:0); CL(16:0/22:5(7Z,10Z,13Z,16Z,19Z)/22:5(4Z,7Z,10Z,13Z,16Z)/18:0); Clupanodonoyl-CoA; Coenzyme A; Cytidine monophosphate; Cytidine triphosphate; Dihydroxyacetone phosphate; Glycerol 3-phosphate; Hydrogen Ion; LPA(16:0/0:0); NAD; NADH; PA(16:0/22:5(7Z,10Z,13Z,16Z,19Z)); PG(16:0/22:5(7Z,10Z,13Z,16Z,19Z)); PGP(16:0/22:5(7Z,10Z,13Z,16Z,19Z)); Palmityl-CoA; Phosphate; Pyrophosphate; Water

## Reactions
1. NADH + Dihydroxyacetone phosphate + Hydrogen Ion => NAD + Glycerol 3-phosphate; enzyme: Glycerol-3-phosphate dehydrogenase [NAD(+)], cytoplasmic (Gpd1l)
2. Palmityl-CoA + Glycerol 3-phosphate => Coenzyme A + LPA(16:0/0:0); enzyme: Glycerol-3-phosphate acyltransferase 2, mitochondrial (Gpat2)
3. Clupanodonoyl-CoA + LPA(16:0/0:0) => Coenzyme A + PA(16:0/22:5(7Z,10Z,13Z,16Z,19Z)); enzyme: 1-acylglycerol-3-phosphate O-acyltransferase 1
4. Transport: PA(16:0/22:5(7Z,10Z,13Z,16Z,19Z)) [Mitochondrial Outer Membrane] => PA(16:0/22:5(7Z,10Z,13Z,16Z,19Z)) [Mitochondrial Inner Membrane]
5. PA(16:0/22:5(7Z,10Z,13Z,16Z,19Z)) + Cytidine triphosphate => CDP-DG(16:0/22:5(7Z,10Z,13Z,16Z,19Z)) + Pyrophosphate; enzyme: Phosphatidate cytidylyltransferase (Cds2); EC 2.7.7.41
6. CDP-DG(16:0/22:5(7Z,10Z,13Z,16Z,19Z)) + Glycerol 3-phosphate => Cytidine monophosphate + PGP(16:0/22:5(7Z,10Z,13Z,16Z,19Z)); enzyme: CDP-diacylglycerol--glycerol-3-phosphate 3-phosphatidyltransferase (Pgs1); EC 2.7.8.5
7. Water + PGP(16:0/22:5(7Z,10Z,13Z,16Z,19Z)) => PG(16:0/22:5(7Z,10Z,13Z,16Z,19Z)) + Phosphate; enzyme: Phosphatidylglycerophosphatase and protein-tyrosine phosphatase 1 (Ptpmt1)
8. CDP-DG(22:5(4Z,7Z,10Z,13Z,16Z)/18:0) + PG(16:0/22:5(7Z,10Z,13Z,16Z,19Z)) => Cytidine monophosphate + CL(16:0/22:5(7Z,10Z,13Z,16Z,19Z)/22:5(4Z,7Z,10Z,13Z,16Z)/18:0); enzyme: Cardiolipin synthase (CMP-forming) (Crls1)

## Linked pathways
Glycolysis via Dihydroxyacetone phosphate